Chlorocyclohexane and chlorobenzene degradation in Clostridium botulinum (strain 657 / Type Ba4)
Subsystem of Path2Models BMID000000140868, a genome-scale metabolic model of Clostridium botulinum (strain 657 / Type Ba4). It holds 1 reaction and 3 genes.
The model assigns no subsystems; reactions are grouped by the KEGG pathway of their KEGG reaction, so a group may be only a fragment of its pathway. Arrows are two-way because the pipeline did not curate directions.

1. Chloroacetic acid halidohydrolase, EC 3.8.1.10, 3.8.1.2, 3.8.1.3, 3.8.1.9
   H(+) + glycolate + Cl(-) <-> chloroacetate + H2O  (intracellular)
   Genes: MetaCyc_GCP3_1110_MONOMER or MetaCyc_GCP3_3673_MONOMER or MetaCyc_GCP3_3833_MONOMER